Biosynthesis of cofactors - Sphingobium xenophagum
KEGG pathway shyd01240
Organism: Sphingobium xenophagum (Prokaryotes > Bacteria > Alphaproteobacteria > Sphingobium)
The steps and any description are KEGG's general ones. This genome's genes are matched to them by orthology.
Class: Pathway map

## Pyrimidine ribonucleotide biosynthesis, UMP => UDP/UTP,CDP/CTP (module M00052, complete in this genome)
1. UMP <=> UDP. ATP + UMP <=> ADP + UDP (R00158, EC 2.7.4.22). Catalysed by uridylate kinase: CJD35_01520.
2. UDP <=> UTP. ATP + UDP <=> ADP + UTP (R00156, EC 2.7.4.6). Catalysed by nucleoside-diphosphate kinase: CJD35_09505.
3. UTP => CTP. ATP + UTP + Ammonia <=> ADP + Orthophosphate + CTP (R00571, EC 6.3.4.2). Catalysed by CTP synthase: CJD35_01280. Alternatively: ATP + UTP + L-Glutamine + H2O <=> ADP + Orthophosphate + CTP + L-Glutamate (R00573, EC 6.3.4.2). Catalysed by CTP synthase: CJD35_01280.
4. CTP <=> CDP. ATP + CDP <=> ADP + CTP (R00570, EC 2.7.4.6). Catalysed by nucleoside-diphosphate kinase: CJD35_09505.

## Coenzyme A biosynthesis, pantothenate => CoA (module M00120, complete in this genome)
1. Pantothenate => D-4'-Phosphopantothenate. ATP + Pantothenate <=> ADP + D-4'-Phosphopantothenate (R03018, EC 2.7.1.33). Catalysed by type III pantothenate kinase: CJD35_14370.
2. D-4'-Phosphopantothenate => (R)-4'-Phosphopantothenoyl-L-cysteine. CTP + D-4'-Phosphopantothenate + L-Cysteine <=> CMP + Diphosphate + (R)-4'-Phosphopantothenoyl-L-cysteine (R04231, EC 6.3.2.5). Catalysed by phosphopantothenoylcysteine decarboxylase / phosphopantothenate---cysteine ligase: CJD35_08840.
3. (R)-4'-Phosphopantothenoyl-L-cysteine => Pantetheine 4'-phosphate. (R)-4'-Phosphopantothenoyl-L-cysteine <=> Pantetheine 4'-phosphate + CO2 (R03269, EC 4.1.1.36). Catalysed by phosphopantothenoylcysteine decarboxylase / phosphopantothenate---cysteine ligase: CJD35_08840.
4. Pantetheine 4'-phosphate => Dephospho-CoA. ATP + Pantetheine 4'-phosphate <=> Diphosphate + Dephospho-CoA (R03035, EC 2.7.7.3). Catalysed by pantetheine-phosphate adenylyltransferase: CJD35_01365.
5. Dephospho-CoA => CoA. ATP + Dephospho-CoA <=> ADP + CoA (R00130, EC 2.7.1.24). Catalysed by dephospho-CoA kinase: CJD35_05680.

## Biotin biosynthesis, pimeloyl-ACP/CoA => biotin (module M00123, complete in this genome)
1. Pimeloyl-[acyl-carrier protein] => 8-Amino-7-oxononanoate. Pimeloyl-[acyl-carrier protein] + L-Alanine <=> 8-Amino-7-oxononanoate + Acyl-carrier protein + CO2 (R10124, EC 2.3.1.47). Catalysed by 8-amino-7-oxononanoate synthase: CJD35_04020.
2. New starting compound: Pimeloyl-CoA => 8-Amino-7-oxononanoate. Pimeloyl-CoA + L-Alanine <=> 8-Amino-7-oxononanoate + CoA + CO2 (R03210, EC 2.3.1.47). Catalysed by 8-amino-7-oxononanoate synthase: CJD35_04020.
3. 8-Amino-7-oxononanoate => 7,8-Diaminononanoate. S-Adenosyl-L-methionine + 8-Amino-7-oxononanoate <=> S-Adenosyl-4-methylthio-2-oxobutanoate + 7,8-Diaminononanoate (R03231, EC 2.6.1.62). Catalysed by adenosylmethionine---8-amino-7-oxononanoate aminotransferase: CJD35_04035.
4. 7,8-Diaminononanoate => Dethiobiotin. ATP + 7,8-Diaminononanoate + CO2 <=> ADP + Orthophosphate + Dethiobiotin (R03182, EC 6.3.3.3). Catalysed by dethiobiotin synthetase: CJD35_04025.
5. Dethiobiotin => Biotin. Dethiobiotin + Sulfur donor + 2 S-Adenosyl-L-methionine + 2 e- + 2 H+ <=> Biotin + 2 L-Methionine + 2 5'-Deoxyadenosine (R01078, EC 2.8.1.6). Catalysed by biotin synthase: bioB (CJD35_06275), bioB (CJD35_12970).

## Adenine ribonucleotide biosynthesis, IMP => ADP,ATP (module M00049, complete in this genome)
1. IMP => N6-(1,2-Dicarboxyethyl)-AMP. GTP + IMP + L-Aspartate <=> GDP + Orthophosphate + N6-(1,2-Dicarboxyethyl)-AMP (R01135, EC 6.3.4.4). Catalysed by adenylosuccinate synthase: CJD35_07135.
2. N6-(1,2-Dicarboxyethyl)-AMP => AMP. N6-(1,2-Dicarboxyethyl)-AMP <=> Fumarate + AMP (R01083, EC 4.3.2.2). Catalysed by adenylosuccinate lyase: CJD35_00050.
3. AMP => ADP. ATP + AMP <=> 2 ADP (R00127, EC 2.7.4.3). Catalysed by adenylate kinase: CJD35_08655.
4. ADP => ATP. ATP + NDP <=> ADP + Nucleoside triphosphate (R00331, EC 2.7.4.6). Catalysed by nucleoside-diphosphate kinase: CJD35_09505.

## Lipoic acid biosynthesis, plants and bacteria, octanoyl-ACP => dihydrolipoyl-E2/H (module M00881, complete in this genome)
1. Octanoyl-[acp] => [Lipoyl-carrier protein E2]-N6-octanoyl-L-lysine. Octanoyl-[acp] + Lipoyl-carrier protein E2 <=> [Lipoyl-carrier protein E2]-N6-octanoyl-L-lysine + Acyl-carrier protein (R12427, EC 2.3.1.181). Catalysed by lipoyl(octanoyl) transferase: CJD35_03010.
2. [Lipoyl-carrier protein E2]-N6-octanoyl-L-lysine => Enzyme N6-(dihydrolipoyl)lysine. [Lipoyl-carrier protein E2]-N6-octanoyl-L-lysine + [Fe-S] cluster scaffold protein carrying a [4Fe-4S]2+ cluster + 2 S-Adenosyl-L-methionine + 2 Reduced [2Fe-2S] ferredoxin + 8 H+ <=> Enzyme N6-(dihydrolipoyl)lysine + [Fe-S] cluster scaffold protein + 2 Hydrogen sulfide + 4 Fe2+ + 2 L-Methionine + 2 5'-Deoxyadenosine + 2 Oxidized [2Fe-2S] ferredoxin (R12423, EC 2.8.1.8). Catalysed by lipoyl synthase: lipA (CJD35_14140).
3. From the substrate of step 1: Octanoyl-[acp] => [Glycine cleavage system H]-N6-octanoyl-L-lysine. Octanoyl-[acp] + Glycine cleavage system H <=> [Glycine cleavage system H]-N6-octanoyl-L-lysine + Acyl-carrier protein (R12428, EC 2.3.1.181). Catalysed by lipoyl(octanoyl) transferase: CJD35_03010.
4. [Glycine cleavage system H]-N6-octanoyl-L-lysine => Dihydrolipoylprotein. [Glycine cleavage system H]-N6-octanoyl-L-lysine + [Fe-S] cluster scaffold protein carrying a [4Fe-4S]2+ cluster + 2 S-Adenosyl-L-methionine + 2 Reduced [2Fe-2S] ferredoxin + 8 H+ <=> Dihydrolipoylprotein + [Fe-S] cluster scaffold protein + 2 Hydrogen sulfide + 4 Fe2+ + 2 L-Methionine + 2 5'-Deoxyadenosine + 2 Oxidized [2Fe-2S] ferredoxin (R12424, EC 2.8.1.8). Catalysed by lipoyl synthase: lipA.

## Glutathione biosynthesis, glutamate => glutathione (module M00118, complete in this genome)
1. L-Glutamate => gamma-L-Glutamyl-L-cysteine. ATP + L-Glutamate + L-Cysteine <=> ADP + Orthophosphate + gamma-L-Glutamyl-L-cysteine (R00894, EC 6.3.2.2). Catalysed by glutamate---cysteine ligase: CJD35_04880.
2. gamma-L-Glutamyl-L-cysteine => Glutathione. ATP + gamma-L-Glutamyl-L-cysteine + Glycine <=> ADP + Orthophosphate + Glutathione (R00497, EC 6.3.2.3). Catalysed by glutathione synthase: CJD35_07775.

## Pimeloyl-ACP biosynthesis, BioC-BioH pathway, malonyl-ACP => pimeloyl-ACP (module M00572, partly present)
1. Malonyl-[acyl-carrier protein] => Malonyl-[acp] methyl ester. S-Adenosyl-L-methionine + Malonyl-[acyl-carrier protein] <=> S-Adenosyl-L-homocysteine + Malonyl-[acp] methyl ester (R09543, EC 2.1.1.197). Catalysed by malonyl-CoA O-methyltransferase: CJD35_01400.
2. Malonyl-[acp] methyl ester => 3-Ketoglutaryl-[acp] methyl ester. Malonyl-[acp] methyl ester + Malonyl-[acyl-carrier protein] <=> 3-Ketoglutaryl-[acp] methyl ester + CO2 + Acyl-carrier protein (R10115, EC 2.3.1.179). Catalysed by 3-oxoacyl-[acyl-carrier-protein] synthase II: fabF (CJD35_11155).
3. 3-Ketoglutaryl-[acp] methyl ester => 3-Hydroxyglutaryl-[acp] methyl ester. 3-Ketoglutaryl-[acp] methyl ester + NADPH + H+ <=> 3-Hydroxyglutaryl-[acp] methyl ester + NADP+ (R10116, EC 1.1.1.100). Catalysed by 3-oxoacyl-[acyl-carrier protein] reductase: CJD35_15535, CJD35_15690, CJD35_20595.
4. 3-Hydroxyglutaryl-[acp] methyl ester => Enoylglutaryl-[acp] methyl ester. 3-Hydroxyglutaryl-[acp] methyl ester <=> Enoylglutaryl-[acp] methyl ester + H2O (R10117, EC 4.2.1.59). Catalysed by 3-hydroxyacyl-[acyl-carrier-protein] dehydratase: fabZ (CJD35_01480).
5. Enoylglutaryl-[acp] methyl ester => Glutaryl-[acp] methyl ester. Enoylglutaryl-[acp] methyl ester + NADPH + H+ <=> Glutaryl-[acp] methyl ester + NADP+ (R10118, EC 1.3.1.10). Catalysed by enoyl-[acyl-carrier protein] reductase I: CJD35_07185.
6. Glutaryl-[acp] methyl ester => 3-Ketopimeloyl-[acp] methyl ester. Glutaryl-[acp] methyl ester + Malonyl-[acyl-carrier protein] <=> 3-Ketopimeloyl-[acp] methyl ester + CO2 + Acyl-carrier protein (R10119, EC 2.3.1.179). Catalysed by 3-oxoacyl-[acyl-carrier-protein] synthase II: fabF.
7. 3-Ketopimeloyl-[acp] methyl ester => 3-Hydroxypimeloyl-[acp] methyl ester. 3-Ketopimeloyl-[acp] methyl ester + NADPH + H+ <=> 3-Hydroxypimeloyl-[acp] methyl ester + NADP+ (R10120, EC 1.1.1.100). Catalysed by 3-oxoacyl-[acyl-carrier protein] reductase: CJD35_15535, CJD35_15690, CJD35_20595.
8. 3-Hydroxypimeloyl-[acp] methyl ester => Enoylpimeloyl-[acp] methyl ester. 3-Hydroxypimeloyl-[acp] methyl ester <=> Enoylpimeloyl-[acp] methyl ester + H2O (R10121, EC 4.2.1.59). Catalysed by 3-hydroxyacyl-[acyl-carrier-protein] dehydratase: fabZ.
9. Enoylpimeloyl-[acp] methyl ester => Pimeloyl-[acyl-carrier protein] methyl ester. Enoylpimeloyl-[acp] methyl ester + NADPH + H+ <=> Pimeloyl-[acyl-carrier protein] methyl ester + NADP+ (R10122, EC 1.3.1.10). Catalysed by enoyl-[acyl-carrier protein] reductase I: CJD35_07185.
10. Pimeloyl-[acyl-carrier protein] methyl ester => Pimeloyl-[acyl-carrier protein]. Reaction R09725. No gene is listed for this step.

## Riboflavin biosynthesis, plants and bacteria, GTP => riboflavin/FMN/FAD (module M00125, partly present)
1. GTP => 2,5-Diamino-6-(5-phospho-D-ribosylamino)pyrimidin-4(3H)-one. GTP + 4 H2O <=> Formate + 2,5-Diamino-6-(5-phospho-D-ribosylamino)pyrimidin-4(3H)-one + 2 Orthophosphate (R00425, EC 3.5.4.25). Catalysed by GTP cyclohydrolase II: ribA (CJD35_05585); 3,4-dihydroxy 2-butanone 4-phosphate synthase / GTP cyclohydrolase II: ribB (CJD35_03910).
2. 2,5-Diamino-6-(5-phospho-D-ribosylamino)pyrimidin-4(3H)-one => 5-Amino-6-(5'-phosphoribosylamino)uracil. 2,5-Diamino-6-(5-phospho-D-ribosylamino)pyrimidin-4(3H)-one + H2O <=> 5-Amino-6-(5'-phosphoribosylamino)uracil + Ammonia (R03459, EC 3.5.4.26). Catalysed by diaminohydroxyphosphoribosylaminopyrimidine deaminase / 5-amino-6-(5-phosphoribosylamino)uracil reductase: ribD (CJD35_03920).
3. 5-Amino-6-(5'-phosphoribosylamino)uracil => 5-Amino-6-(5'-phospho-D-ribitylamino)uracil. 5-Amino-6-(5'-phospho-D-ribitylamino)uracil + NADP+ <=> 5-Amino-6-(5'-phosphoribosylamino)uracil + NADPH + H+ (R03458, EC 1.1.1.193). Catalysed by diaminohydroxyphosphoribosylaminopyrimidine deaminase / 5-amino-6-(5-phosphoribosylamino)uracil reductase: ribD.
4. 5-Amino-6-(5'-phospho-D-ribitylamino)uracil => 5-Amino-6-(1-D-ribitylamino)uracil. Reaction R07280. No gene is listed for this step.
5. New starting compound: D-Ribulose 5-phosphate => L-3,4-Dihydroxybutan-2-one 4-phosphate. D-Ribulose 5-phosphate <=> L-3,4-Dihydroxybutan-2-one 4-phosphate + Formate (R07281, EC 4.1.99.12). Catalysed by 3,4-dihydroxy 2-butanone 4-phosphate synthase / GTP cyclohydrolase II: ribB.
6. 5-Amino-6-(1-D-ribitylamino)uracil + L-3,4-Dihydroxybutan-2-one 4-phosphate => 6,7-Dimethyl-8-(D-ribityl)lumazine. 5-Amino-6-(1-D-ribitylamino)uracil + L-3,4-Dihydroxybutan-2-one 4-phosphate <=> 6,7-Dimethyl-8-(D-ribityl)lumazine + 2 H2O + Orthophosphate (R04457, EC 2.5.1.78). Catalysed by 6,7-dimethyl-8-ribityllumazine synthase: CJD35_03905.
7. 6,7-Dimethyl-8-(D-ribityl)lumazine => Riboflavin. 2 6,7-Dimethyl-8-(D-ribityl)lumazine <=> Riboflavin + 5-Amino-6-(1-D-ribitylamino)uracil (R00066, EC 2.5.1.9). Catalysed by riboflavin synthase: CJD35_03915.
8. Riboflavin => FMN. ATP + Riboflavin <=> ADP + FMN (R00549, EC 2.7.1.26). Catalysed by riboflavin kinase / FMN adenylyltransferase: ribF (CJD35_00930).
9. FMN => FAD. ATP + FMN <=> Diphosphate + FAD (R00161, EC 2.7.7.2). Catalysed by riboflavin kinase / FMN adenylyltransferase: ribF.

## Heme biosynthesis, plants and bacteria, glutamate => heme (module M00121, partly present)
1. L-Glutamate => L-Glutamyl-tRNA(Glu). tRNA(Glu) + L-Glutamate + ATP <=> L-Glutamyl-tRNA(Glu) + Diphosphate + AMP (R05578, EC 6.1.1.17). Catalysed by glutamyl-tRNA synthetase: CJD35_03730, CJD35_14325.
2. L-Glutamyl-tRNA(Glu) => (S)-4-Amino-5-oxopentanoate. Reaction R04109. No gene is listed for this step.
3. (S)-4-Amino-5-oxopentanoate => 5-Aminolevulinate. Reaction R02272. No gene is listed for this step.
4. 5-Aminolevulinate => Porphobilinogen. 2 5-Aminolevulinate <=> Porphobilinogen + 2 H2O (R00036, EC 4.2.1.24). Catalysed by porphobilinogen synthase: CJD35_00515.
5. Porphobilinogen => Hydroxymethylbilane. Reaction R00084. No gene is listed for this step.
6. Hydroxymethylbilane => Uroporphyrinogen III. Hydroxymethylbilane <=> Uroporphyrinogen III + H2O (R03165, EC 4.2.1.75). Catalysed by uroporphyrinogen-III synthase: CJD35_03745.
7. Uroporphyrinogen III => Coproporphyrinogen III. Uroporphyrinogen III <=> Coproporphyrinogen III + 4 CO2 (R03197, EC 4.1.1.37). Catalysed by uroporphyrinogen decarboxylase: CJD35_05660.
8. Coproporphyrinogen III => Protoporphyrinogen IX. Coproporphyrinogen III + Oxygen <=> Protoporphyrinogen IX + 2 CO2 + 2 H2O (R03220, EC 1.3.3.3). Catalysed by coproporphyrinogen III oxidase: CJD35_02995. Alternatively: Coproporphyrinogen III + 2 S-Adenosyl-L-methionine <=> Protoporphyrinogen IX + 2 CO2 + 2 L-Methionine + 2 5'-Deoxyadenosine (R06895, EC 1.3.98.3). Catalysed by oxygen-independent coproporphyrinogen III oxidase: hemN (CJD35_12430).
9. Protoporphyrinogen IX => Protoporphyrin. Protoporphyrinogen IX + 3 Acceptor <=> Protoporphyrin + 3 Reduced acceptor (R12605, EC 1.3.99.-). Catalysed by protoporphyrinogen IX oxidase: CJD35_05655.
10. Protoporphyrin => Heme. Protoporphyrin + Fe2+ <=> Heme + 2 H+ (R00310, EC 4.98.1.1). Catalysed by protoporphyrin/coproporphyrin ferrochelatase: CJD35_01755.

## De novo pyrimidine biosynthesis, glutamine (+ PRPP) => UMP (module M00051, partly present)
1. L-Glutamine => Carbamoyl phosphate. 2 ATP + L-Glutamine + HCO3- + H2O <=> 2 ADP + Orthophosphate + L-Glutamate + Carbamoyl phosphate (R00575, EC 6.3.5.5). Catalysed by carbamoyl-phosphate synthase large subunit: CJD35_14855; carbamoyl-phosphate synthase small subunit: CJD35_14865.
2. Carbamoyl phosphate => N-Carbamoyl-L-aspartate. Carbamoyl phosphate + L-Aspartate <=> Orthophosphate + N-Carbamoyl-L-aspartate (R01397, EC 2.1.3.2). Catalysed by aspartate carbamoyltransferase catalytic subunit: CJD35_10725.
3. N-Carbamoyl-L-aspartate => (S)-Dihydroorotate. (S)-Dihydroorotate + H2O <=> N-Carbamoyl-L-aspartate (R01993, EC 3.5.2.3). Catalysed by dihydroorotase: CJD35_08330, CJD35_10720.
4. (S)-Dihydroorotate => Orotate. (S)-Dihydroorotate + Quinone <=> Orotate + Hydroquinone (R01868, EC 1.3.5.2). Catalysed by dihydroorotate dehydrogenase: CJD35_06030.
5. Orotate + 5-Phospho-alpha-D-ribose 1-diphosphate => Orotidine 5'-phosphate. Orotidine 5'-phosphate + Diphosphate <=> Orotate + 5-Phospho-alpha-D-ribose 1-diphosphate (R01870, EC 2.4.2.10). Catalysed by orotate phosphoribosyltransferase: CJD35_08270.
6. Orotidine 5'-phosphate => UMP. Orotidine 5'-phosphate <=> UMP + CO2 (R00965, EC 4.1.1.23). Catalysed by orotidine-5'-phosphate decarboxylase: pyrF (CJD35_00080).

## Thiamine biosynthesis, prokaryotes, AIR (+ DXP/tyrosine) => TMP/TPP (module M00127, partly present)
1. Sulfur-carrier protein => Adenylyl-[sulfur-carrier protein]. Reaction R07459. No gene is listed for this step.
2. Adenylyl-[sulfur-carrier protein] => Thiocarboxy-[sulfur-carrier protein]. Reaction R07461. No gene is listed for this step.
3. New starting compound: L-Tyrosine => Iminoglycine. Reaction R10246. No gene is listed for this step.
4. 1-Deoxy-D-xylulose 5-phosphate + Iminoglycine + Thiocarboxy-[sulfur-carrier protein] => 2-[(2R,5Z)-2-Carboxy-4-methylthiazol-5(2H)-ylidene]ethyl phosphate. 1-Deoxy-D-xylulose 5-phosphate + Iminoglycine + Thiocarboxy-[sulfur-carrier protein] <=> 2-[(2R,5Z)-2-Carboxy-4-methylthiazol-5(2H)-ylidene]ethyl phosphate + Sulfur-carrier protein + 2 H2O (R10247, EC 2.8.1.10). Catalysed by thiazole synthase: thiS (CJD35_09035).
5. 2-[(2R,5Z)-2-Carboxy-4-methylthiazol-5(2H)-ylidene]ethyl phosphate => 2-(2-Carboxy-4-methylthiazol-5-yl)ethyl phosphate. Reaction R09977. No gene is listed for this step.
6. New starting compound: Aminoimidazole ribotide => 4-Amino-2-methyl-5-(phosphooxymethyl)pyrimidine. Aminoimidazole ribotide + S-Adenosyl-L-methionine <=> 4-Amino-2-methyl-5-(phosphooxymethyl)pyrimidine + 5'-Deoxyadenosine + L-Methionine + Formate + CO (R03472, EC 4.1.99.17). Catalysed by phosphomethylpyrimidine synthase: CJD35_04195.
7. 4-Amino-2-methyl-5-(phosphooxymethyl)pyrimidine => 4-Amino-5-hydroxymethyl-2-methylpyrimidine diphosphate. ATP + 4-Amino-2-methyl-5-(phosphooxymethyl)pyrimidine <=> ADP + 4-Amino-5-hydroxymethyl-2-methylpyrimidine diphosphate (R04509, EC 2.7.4.7). Catalysed by hydroxymethylpyrimidine/phosphomethylpyrimidine kinase: thiD (CJD35_10260).
8. 4-Amino-5-hydroxymethyl-2-methylpyrimidine diphosphate + 2-(2-Carboxy-4-methylthiazol-5-yl)ethyl phosphate => Thiamin monophosphate. 4-Amino-5-hydroxymethyl-2-methylpyrimidine diphosphate + 2-(2-Carboxy-4-methylthiazol-5-yl)ethyl phosphate <=> Thiamin monophosphate + Diphosphate + CO2 (R10712, EC 2.5.1.3). Catalysed by thiamine-phosphate pyrophosphorylase: CJD35_05765, thiE (CJD35_13235).
9. Thiamin monophosphate => Thiamin diphosphate. ATP + Thiamin monophosphate <=> ADP + Thiamin diphosphate (R00617, EC 2.7.4.16). Catalysed by thiamine-monophosphate kinase: thiL (CJD35_04000).

## Ubiquinone biosynthesis, prokaryotes, chorismate (+ polyprenyl-PP) => ubiquinol (module M00117, partly present)
1. Chorismate <=> 4-Hydroxybenzoate. Reaction R01302. No gene is listed for this step.
2. 4-Hydroxybenzoate + all-trans-Polyprenyl diphosphate => 4-Hydroxy-3-polyprenylbenzoate. all-trans-Polyprenyl diphosphate + 4-Hydroxybenzoate <=> 4-Hydroxy-3-polyprenylbenzoate + Diphosphate (R05000, EC 2.5.1.39). Catalysed by 4-hydroxybenzoate polyprenyltransferase: CJD35_04870.
3. 4-Hydroxy-3-polyprenylbenzoate => 2-Polyprenylphenol. Reaction R04985. No gene is listed for this step.
4. 2-Polyprenylphenol => 2-Polyprenyl-6-hydroxyphenol. Reaction R08768. No gene is listed for this step.
5. 2-Polyprenyl-6-hydroxyphenol => 2-Polyprenyl-6-methoxyphenol. 2-Polyprenyl-6-hydroxyphenol + S-Adenosyl-L-methionine <=> 2-Polyprenyl-6-methoxyphenol + S-Adenosyl-L-homocysteine (R08769, EC 2.1.1.222). Catalysed by 2-polyprenyl-6-hydroxyphenyl methylase / 3-demethylubiquinone-9 3-methyltransferase: CJD35_02195.
6. 2-Polyprenyl-6-methoxyphenol => 2-Methoxy-6-all-trans-polyprenyl-1,4-benzoquinol. Reaction R12658. No gene is listed for this step.
7. 2-Methoxy-6-all-trans-polyprenyl-1,4-benzoquinol => 5-Methoxy-2-methyl-3-(all-trans-polyprenyl)benzene-1,4-diol. S-Adenosyl-L-methionine + 2-Methoxy-6-all-trans-polyprenyl-1,4-benzoquinol <=> S-Adenosyl-L-homocysteine + 5-Methoxy-2-methyl-3-(all-trans-polyprenyl)benzene-1,4-diol (R09737, EC 2.1.1.201). Catalysed by demethylmenaquinone methyltransferase / 2-methoxy-6-polyprenyl-1,4-benzoquinol methylase: ubiE (CJD35_08860).
8. 5-Methoxy-2-methyl-3-(all-trans-polyprenyl)benzene-1,4-diol => 3-Demethylubiquinol. 5-Methoxy-2-methyl-3-(all-trans-polyprenyl)benzene-1,4-diol + Reduced acceptor + Oxygen <=> 3-Demethylubiquinol + Acceptor + H2O (R12067, EC 1.14.99.60). Catalysed by 3-demethoxyubiquinol 3-hydroxylase: CJD35_06100.
9. 3-Demethylubiquinol => Ubiquinol. S-Adenosyl-L-methionine + 3-Demethylubiquinol <=> S-Adenosyl-L-homocysteine + Ubiquinol (R12657, EC 2.1.1.64). Catalysed by 2-polyprenyl-6-hydroxyphenyl methylase / 3-demethylubiquinone-9 3-methyltransferase: CJD35_02195.

## Pyridoxal phosphate biosynthesis, erythrose-4P => pyridoxal-P (module M00124, partly present)
1. D-Erythrose 4-phosphate <=> 4-Phospho-D-erythronate. Reaction R01825. No gene is listed for this step.
2. 4-Phospho-D-erythronate <=> 2-Oxo-3-hydroxy-4-phosphobutanoate. Reaction R04210. No gene is listed for this step.
3. 2-Oxo-3-hydroxy-4-phosphobutanoate <=> O-Phospho-4-hydroxy-L-threonine. O-Phospho-4-hydroxy-L-threonine + 2-Oxoglutarate <=> 2-Oxo-3-hydroxy-4-phosphobutanoate + L-Glutamate (R05085, EC 2.6.1.52). Catalysed by phosphoserine aminotransferase: CJD35_07115.
4. O-Phospho-4-hydroxy-L-threonine => 2-Amino-3-oxo-4-phosphonooxybutyrate. O-Phospho-4-hydroxy-L-threonine + NAD+ <=> 2-Amino-3-oxo-4-phosphonooxybutyrate + NADH + H+ (R05681, EC 1.1.1.262). Catalysed by 4-hydroxythreonine-4-phosphate dehydrogenase: CJD35_09480.
5. 2-Amino-3-oxo-4-phosphonooxybutyrate => 3-Amino-2-oxopropyl phosphate. 2-Amino-3-oxo-4-phosphonooxybutyrate <=> 3-Amino-2-oxopropyl phosphate + CO2 (R07406, EC 1.1.1.262). Catalysed by 4-hydroxythreonine-4-phosphate dehydrogenase: CJD35_09480.
6. 3-Amino-2-oxopropyl phosphate => Pyridoxine phosphate. 3-Amino-2-oxopropyl phosphate + 1-Deoxy-D-xylulose 5-phosphate <=> Pyridoxine phosphate + Orthophosphate + 2 H2O (R05838, EC 2.6.99.2). Catalysed by pyridoxine 5-phosphate synthase: CJD35_08265.
7. Pyridoxine phosphate => Pyridoxal phosphate. Pyridoxine phosphate + Oxygen <=> Hydrogen peroxide + Pyridoxal phosphate (R00278, EC 1.4.3.5). Catalysed by pyridoxamine 5'-phosphate oxidase: pdxH (CJD35_07165).

## Siroheme biosynthesis, glutamyl-tRNA => siroheme (module M00846, partly present)
1. L-Glutamyl-tRNA(Glu) => (S)-4-Amino-5-oxopentanoate. Reaction R04109. No gene is listed for this step.
2. (S)-4-Amino-5-oxopentanoate => 5-Aminolevulinate. Reaction R02272. No gene is listed for this step.
3. 5-Aminolevulinate => Porphobilinogen. Reaction R00036 (CJD35_00515), as in step 4 of module M00121.
4. Porphobilinogen => Hydroxymethylbilane. Reaction R00084. No gene is listed for this step.
5. Hydroxymethylbilane => Uroporphyrinogen III. Reaction R03165 (CJD35_03745), as in step 6 of module M00121.
6. Uroporphyrinogen III => Precorrin 2. 2 S-Adenosyl-L-methionine + Uroporphyrinogen III <=> 2 S-Adenosyl-L-homocysteine + Precorrin 2 (R03194, EC 2.1.1.107). Catalysed by uroporphyrin-III C-methyltransferase / precorrin-2 dehydrogenase / sirohydrochlorin ferrochelatase: CJD35_07660; uroporphyrin-III C-methyltransferase: cobA (CJD35_11980), cobA (CJD35_17025).
7. Precorrin 2 => Sirohydrochlorin. Precorrin 2 + NAD+ <=> Sirohydrochlorin + NADH + H+ (R03947, EC 1.3.1.76). Catalysed by uroporphyrin-III C-methyltransferase / precorrin-2 dehydrogenase / sirohydrochlorin ferrochelatase: CJD35_07660.
8. Sirohydrochlorin => Siroheme. Siroheme + 2 H+ <=> Fe2+ + Sirohydrochlorin (R02864, EC 4.99.1.4). Catalysed by uroporphyrin-III C-methyltransferase / precorrin-2 dehydrogenase / sirohydrochlorin ferrochelatase: CJD35_07660.

## NAD biosynthesis, aspartate => quinolinate => NAD (module M00115, partly present)
1. L-Aspartate => Iminoaspartate. Reaction R00481 or R07410 or R07407. No gene is listed for this step.
2. Iminoaspartate => Quinolinate. Quinolinate + 2 H2O + Orthophosphate <=> Iminoaspartate + Glycerone phosphate (R04292, EC 2.5.1.72). Catalysed by quinolinate synthase: CJD35_07795.
3. Quinolinate => Nicotinate D-ribonucleotide. Nicotinate D-ribonucleotide + Diphosphate + CO2 <=> Quinolinate + 5-Phospho-alpha-D-ribose 1-diphosphate (R03348, EC 2.4.2.19). Catalysed by nicotinate-nucleotide pyrophosphorylase (carboxylating): nadC (CJD35_07800), nadC (CJD35_19405), nadC (CJD35_19650).
4. Nicotinate D-ribonucleotide => Deamino-NAD+. ATP + Nicotinate D-ribonucleotide <=> Diphosphate + Deamino-NAD+ (R03005, EC 2.7.7.18). Catalysed by nicotinate-nucleotide adenylyltransferase: CJD35_06130.
5. Deamino-NAD+ => NAD+. ATP + Deamino-NAD+ + Ammonia <=> AMP + Diphosphate + NAD+ (R00189, EC 6.3.1.5). Catalysed by NAD+ synthase: CJD35_03725.

## F420 biosynthesis, archaea (module M00378, partly present)
1. 5-Amino-6-(1-D-ribitylamino)uracil => 5-Amino-5-(4-hydroxybenzyl)-6-(D-ribitylimino)-5,6-dihydrouracil. Reaction R12161. No gene is listed for this step.
2. 5-Amino-5-(4-hydroxybenzyl)-6-(D-ribitylimino)-5,6-dihydrouracil => 7,8-Didemethyl-8-hydroxy-5-deazariboflavin. Reaction R12162. No gene is listed for this step.
3. New starting compound: (2S)-2-Phospholactate => (2S)-Lactyl-2-diphospho-5'-guanosine. (2S)-2-Phospholactate + GTP <=> (2S)-Lactyl-2-diphospho-5'-guanosine + Diphosphate (R09397, EC 2.7.7.68). Catalysed by 2-phospho-L-lactate/phosphoenolpyruvate guanylyltransferase: cofC (CJD35_15470).
4. (2S)-Lactyl-2-diphospho-5'-guanosine + 7,8-Didemethyl-8-hydroxy-5-deazariboflavin => Coenzyme F420-0. 7,8-Didemethyl-8-hydroxy-5-deazariboflavin + (2S)-Lactyl-2-diphospho-5'-guanosine <=> Coenzyme F420-0 + GMP (R09398, EC 2.7.8.28). Catalysed by LPPG:FO 2-phospho-L-lactate transferase: CJD35_15475.
5. Coenzyme F420-0 => Coenzyme F420-1. Coenzyme F420-0 + GTP + L-Glutamate <=> Coenzyme F420-1 + GDP + Orthophosphate (R09399, EC 6.3.2.31). Catalysed by coenzyme F420-0:L-glutamate ligase / coenzyme F420-1:gamma-L-glutamate ligase: cofE (CJD35_15480).
6. Coenzyme F420-1 => Coenzyme F420. Coenzyme F420-1 + GTP + L-Glutamate <=> Coenzyme F420 + GDP + Orthophosphate (R09400, EC 6.3.2.34). Catalysed by coenzyme F420-0:L-glutamate ligase / coenzyme F420-1:gamma-L-glutamate ligase: cofE.

## Molybdenum cofactor biosynthesis, GTP => molybdenum cofactor (module M00880, partly present)
1. GTP => (8S)-3',8-Cyclo-7,8-dihydroguanosine 5'-triphosphate. GTP + S-Adenosyl-L-methionine + Reduced acceptor <=> (8S)-3',8-Cyclo-7,8-dihydroguanosine 5'-triphosphate + 5'-Deoxyadenosine + L-Methionine + Acceptor (R09394, EC 4.1.99.22). Catalysed by GTP 3',8-cyclase: moaA (CJD35_14075), moaA (CJD35_19625).
2. (8S)-3',8-Cyclo-7,8-dihydroguanosine 5'-triphosphate => Precursor Z. (8S)-3',8-Cyclo-7,8-dihydroguanosine 5'-triphosphate + H2O <=> Precursor Z + Diphosphate (R11372, EC 4.6.1.17). Catalysed by cyclic pyranopterin monophosphate synthase: moaC (CJD35_14305).
3. Precursor Z => Molybdopterin. Reaction R09395. No gene is listed for this step.
4. Molybdopterin => Adenylated molybdopterin. ATP + Molybdopterin <=> Diphosphate + Adenylated molybdopterin (R09726, EC 2.7.7.75). Catalysed by molybdopterin adenylyltransferase: moaB (CJD35_12795).
5. Adenylated molybdopterin => Molybdoenzyme molybdenum cofactor. Adenylated molybdopterin + Molybdate <=> Molybdoenzyme molybdenum cofactor + AMP + H2O (R09735, EC 2.10.1.1). Catalysed by molybdopterin molybdotransferase: CJD35_14310.

## C1-unit interconversion, prokaryotes (module M00140, partly present)
1. Tetrahydrofolate => 5,10-Methylenetetrahydrofolate. 5,10-Methylenetetrahydrofolate + Glycine + H2O <=> Tetrahydrofolate + L-Serine (R00945, EC 2.1.2.1). Catalysed by glycine hydroxymethyltransferase: glyA (CJD35_14585).
2. 5,10-Methylenetetrahydrofolate <=> 5,10-Methenyltetrahydrofolate. 5,10-Methylenetetrahydrofolate + NADP+ <=> 5,10-Methenyltetrahydrofolate + NADPH (R01220, EC 1.5.1.5). Catalysed by methylenetetrahydrofolate dehydrogenase (NADP+) / methenyltetrahydrofolate cyclohydrolase: CJD35_07555, CJD35_16390.
3. 5,10-Methenyltetrahydrofolate <=> 10-Formyltetrahydrofolate. 5,10-Methenyltetrahydrofolate + H2O <=> 10-Formyltetrahydrofolate + H+ (R01655, EC 3.5.4.9). Catalysed by methylenetetrahydrofolate dehydrogenase (NADP+) / methenyltetrahydrofolate cyclohydrolase: CJD35_07555, CJD35_16390.
4. 10-Formyltetrahydrofolate => Tetrahydrofolate. Reaction R00943. No gene is listed for this step.

## Pantothenate biosynthesis, valine/L-aspartate => pantothenate (module M00119, partly present)
1. L-Valine <=> 3-Methyl-2-oxobutanoic acid. L-Valine + 2-Oxoglutarate <=> 3-Methyl-2-oxobutanoic acid + L-Glutamate (R01214, EC 2.6.1.42). Catalysed by branched-chain amino acid aminotransferase: CJD35_03665.
2. 3-Methyl-2-oxobutanoic acid => 2-Dehydropantoate. 5,10-Methylenetetrahydrofolate + 3-Methyl-2-oxobutanoic acid + H2O <=> Tetrahydrofolate + 2-Dehydropantoate (R01226, EC 2.1.2.11). Catalysed by 3-methyl-2-oxobutanoate hydroxymethyltransferase: panB (CJD35_09665).
3. 2-Dehydropantoate => (R)-Pantoate. Reaction R02472. No gene is listed for this step.
4. New starting compound: L-Aspartate => beta-Alanine. Reaction R00489. No gene is listed for this step.
5. (R)-Pantoate + beta-Alanine => Pantothenate. ATP + (R)-Pantoate + beta-Alanine <=> AMP + Diphosphate + Pantothenate (R02473, EC 6.3.2.1). Catalysed by pantoate--beta-alanine ligase: CJD35_05650.

## Further reactions
* Hydrogenobyrinate a,c diamide => Cob(II)yrinate a,c diamide. Hydrogenobyrinate a,c diamide + Cobalt ion + ATP + H2O <=> Cob(II)yrinate a,c diamide + Orthophosphate + ADP + H+ (R05227, EC 6.6.1.2). Catalysed by cobaltochelatase CobS: cobS (CJD35_04345); cobaltochelatase CobT: cobT (CJD35_04360).
* Demethylmenaquinol => Menaquinol. Demethylmenaquinol + S-Adenosyl-L-methionine <=> Menaquinol + S-Adenosyl-L-homocysteine (R09736, EC 2.1.1.163). Catalysed by demethylmenaquinone methyltransferase / 2-methoxy-6-polyprenyl-1,4-benzoquinol methylase: ubiE.
* Cob(II)yrinate a,c diamide => Adenosyl cobyrinate a,c diamide. 2 ATP + 2 Cob(II)yrinate a,c diamide + [Reduced NADPH---hemoprotein reductase] <=> 2 Triphosphate + 2 Adenosyl cobyrinate a,c diamide + [Oxidized NADPH---hemoprotein reductase] (R12184, EC 2.5.1.17). Catalysed by cob(I)alamin adenosyltransferase: CJD35_02265.
* Adenosyl cobyrinate a,c diamide => Adenosyl cobyrinate hexaamide. Adenosyl cobyrinate a,c diamide + 4 L-Glutamine + 4 ATP + 4 H2O <=> Adenosyl cobyrinate hexaamide + 4 L-Glutamate + 4 Orthophosphate + 4 ADP (R05225, EC 6.3.5.10). Catalysed by adenosylcobyric acid synthase: CJD35_12660.
* Coproporphyrin III => Fe-coproporphyrin III. Fe-coproporphyrin III + 2 H+ <=> Coproporphyrin III + Fe2+ (R11329, EC 4.99.1.9). Catalysed by protoporphyrin/coproporphyrin ferrochelatase: CJD35_01755.
* L-Formylkynurenine => L-Kynurenine. L-Formylkynurenine + H2O <=> Formate + L-Kynurenine (R01959, EC 3.5.1.9). Catalysed by arylformamidase: CJD35_07130.
* D-Fructose 6-phosphate => D-Mannose 6-phosphate. D-Mannose 6-phosphate <=> D-Fructose 6-phosphate (R00772, EC 5.3.1.8). Catalysed by mannose-6-phosphate isomerase: CJD35_05570, CJD35_18775.
* Glycine => 5-Aminolevulinate. Succinyl-CoA + Glycine <=> 5-Aminolevulinate + CoA + CO2 (R00830, EC 2.3.1.37). Catalysed by 5-aminolevulinate synthase: hemA (CJD35_12885).
* 6-(Hydroxymethyl)-7,8-dihydropterin => Dihydropteroate. 6-(Hydroxymethyl)-7,8-dihydropterin + 4-Aminobenzoate <=> Dihydropteroate + H2O (R03066, EC 2.5.1.15). Catalysed by dihydropteroate synthase: folP (CJD35_10980).
* 6-Hydroxymethyl-7,8-dihydropterin diphosphate => Dihydropteroate. 6-Hydroxymethyl-7,8-dihydropterin diphosphate + 4-Aminobenzoate <=> Diphosphate + Dihydropteroate (R03067, EC 2.5.1.15). Catalysed by dihydropteroate synthase: folP.
* Dihydropteroate => Dihydrofolate. ATP + Dihydropteroate + L-Glutamate <=> ADP + Orthophosphate + Dihydrofolate (R02237, EC 6.3.2.12, 6.3.2.17). Catalysed by dihydrofolate synthase / folylpolyglutamate synthase: CJD35_12320.
* Dihydrofolate <=> Tetrahydrofolate. Tetrahydrofolate + NAD+ <=> Dihydrofolate + NADH + H+ (R00936, EC 1.5.1.3). Catalysed by dihydrofolate reductase: CJD35_00940.
* Dihydrofolate <=> Tetrahydrofolate. Tetrahydrofolate + NADP+ <=> Dihydrofolate + NADPH + H+ (R00939, EC 1.5.1.3). Catalysed by dihydrofolate reductase: CJD35_00940.
* D-Glucose 1-phosphate => UDP-glucose. UTP + D-Glucose 1-phosphate <=> Diphosphate + UDP-glucose (R00289, EC 2.7.7.9). Catalysed by UTP--glucose-1-phosphate uridylyltransferase: CJD35_03865.
* UDP-glucose => UDP-glucuronate. UDP-glucose + H2O + 2 NAD+ <=> UDP-glucuronate + 2 NADH + 2 H+ (R00286, EC 1.1.1.22). Catalysed by UDPglucose 6-dehydrogenase: CJD35_05575.
* L-Gulonate => L-Gulono-1,4-lactone. L-Gulono-1,4-lactone + H2O <=> L-Gulonate (R02933, EC 3.1.1.17). Catalysed by gluconolactonase: CJD35_15945.
* 3-Aminopropanal => beta-Alanine. 3-Aminopropanal + NAD+ + H2O <=> beta-Alanine + NADH + H+ (R00904, EC 1.2.1.3). Catalysed by aldehyde dehydrogenase (NAD+): CJD35_08030, CJD35_15955, CJD35_16570, CJD35_17570, CJD35_17595.
* 8-Amino-7-(carboxyamino)nonanoate => Dethiobiotin. 8-Amino-7-(carboxyamino)nonanoate + ATP <=> Dethiobiotin + ADP + Orthophosphate (R12934, EC 6.3.3.3). Catalysed by dethiobiotin synthetase: CJD35_04025.
* 7,8-Dihydroneopterin 3'-triphosphate => 7,8-Dihydroneopterin. 7,8-Dihydroneopterin 3'-triphosphate + 3 H2O <=> 7,8-Dihydroneopterin + 3 Orthophosphate (R04620, EC 3.1.3.1). Catalysed by alkaline phosphatase D: CJD35_08040, CJD35_12590.
* Chorismate => 4-Amino-4-deoxychorismate. Chorismate + L-Glutamine <=> 4-Amino-4-deoxychorismate + L-Glutamate (R01716, EC 2.6.1.85). Catalysed by para-aminobenzoate synthetase component I: pabB (CJD35_08785).
* 4-Amino-4-deoxychorismate => 4-Aminobenzoate. 4-Amino-4-deoxychorismate <=> 4-Aminobenzoate + Pyruvate (R05553, EC 4.1.3.38). Catalysed by 4-amino-4-deoxychorismate lyase: CJD35_08790.
* Phylloquinone => Phylloquinol. Phylloquinone + NADH + H+ <=> Phylloquinol + NAD+ (R03816, EC 1.6.5.2). Catalysed by NAD(P)H dehydrogenase (quinone): CJD35_06470; NAD(P)H dehydrogenase (quinone): wrbA (CJD35_11870); NAD(P)H dehydrogenase (quinone): CJD35_06455, CJD35_16295.
* Heme => Heme O. Heme + H2O + trans,trans-Farnesyl diphosphate <=> Heme O + Diphosphate (R07411, EC 2.5.1.141). Catalysed by heme o synthase: CJD35_08285.
* Heme O => Heme A. Heme O + H2O + 2 Acceptor <=> Heme A + 2 Reduced acceptor (R07412, EC 1.17.99.9). Catalysed by heme a synthase: CJD35_01670.
* GTP => 7,8-Dihydroneopterin 3'-triphosphate. GTP + H2O <=> 7,8-Dihydroneopterin 3'-triphosphate + Formate (R00424, EC 3.5.4.16). Catalysed by GTP cyclohydrolase IA: folE (CJD35_07070), folE (CJD35_10875).
* 4-Methyl-5-(2-phosphooxyethyl)thiazole + 4-Amino-5-hydroxymethyl-2-methylpyrimidine diphosphate => Thiamin monophosphate. 4-Amino-5-hydroxymethyl-2-methylpyrimidine diphosphate + 4-Methyl-5-(2-phosphooxyethyl)thiazole <=> Diphosphate + Thiamin monophosphate (R03223, EC 2.5.1.3). Catalysed by thiamine-phosphate pyrophosphorylase: CJD35_05765, thiE.
* Menaquinone => Menaquinol. Menaquinone + H+ + NADH <=> Menaquinol + NAD+ (R02964, EC 1.6.5.2). Catalysed by NAD(P)H dehydrogenase (quinone): CJD35_06470; NAD(P)H dehydrogenase (quinone): wrbA; NAD(P)H dehydrogenase (quinone): CJD35_06455, CJD35_16295.
* NAD+ => NADP+. ATP + NAD+ <=> ADP + NADP+ (R00104, EC 2.7.1.23). Catalysed by NAD+ kinase: CJD35_14080.
* Dihydrofolate <=> Folate. Dihydrofolate + NAD+ <=> Folate + NADH + H+ (R02235, EC 1.5.1.3). Catalysed by dihydrofolate reductase: CJD35_00940.
* Folate => Tetrahydrofolate. Tetrahydrofolate + 2 NAD+ <=> Folate + 2 NADH + 2 H+ (R00937, EC 1.5.1.3). Catalysed by dihydrofolate reductase: CJD35_00940.
* Tetrahydrofolate <=> THF-L-glutamate. ATP + Tetrahydrofolate + L-Glutamate <=> ADP + Orthophosphate + THF-L-glutamate (R00942, EC 6.3.2.17). Catalysed by dihydrofolate synthase / folylpolyglutamate synthase: CJD35_12320.
* Folate => Tetrahydrofolate. Tetrahydrofolate + 2 NADP+ <=> Folate + 2 NADPH + 2 H+ (R00940, EC 1.5.1.3). Catalysed by dihydrofolate reductase: CJD35_00940.
* Dihydrofolate <=> Folate. Dihydrofolate + NADP+ <=> Folate + NADPH + H+ (R02236, EC 1.5.1.3). Catalysed by dihydrofolate reductase: CJD35_00940.
* UDP-glucuronate <=> UDP-D-galacturonate (R01385, EC 5.1.3.6). Catalysed by UDP-glucuronate 4-epimerase: CJD35_08135.
* Thiamine => 5-(2-Hydroxyethyl)-4-methylthiazole + 4-Amino-5-hydroxymethyl-2-methylpyrimidine. Thiamine + H2O <=> 4-Amino-5-hydroxymethyl-2-methylpyrimidine + 5-(2-Hydroxyethyl)-4-methylthiazole + H+ (R02133, EC 3.5.99.2). Catalysed by thiaminase (transcriptional activator TenA): tenA (CJD35_17550).
* 4-Amino-5-hydroxymethyl-2-methylpyrimidine => 4-Amino-2-methyl-5-(phosphooxymethyl)pyrimidine. ATP + 4-Amino-5-hydroxymethyl-2-methylpyrimidine <=> ADP + 4-Amino-2-methyl-5-(phosphooxymethyl)pyrimidine (R03471, EC 2.7.1.49). Catalysed by hydroxymethylpyrimidine/phosphomethylpyrimidine kinase: thiD.
* Enzyme N6-(dihydrolipoyl)lysine <=> Enzyme N6-(lipoyl)lysine. Enzyme N6-(dihydrolipoyl)lysine + NAD+ <=> Enzyme N6-(lipoyl)lysine + NADH + H+ (R07618, EC 1.8.1.4). Catalysed by dihydrolipoyl dehydrogenase: lpdA (CJD35_01585), lpdA (CJD35_13410), lpdA (CJD35_19875).
* L-Methionine => S-Adenosyl-L-methionine. Orthophosphate + Diphosphate + S-Adenosyl-L-methionine <=> ATP + L-Methionine + H2O (R00177, EC 2.5.1.6). Catalysed by S-adenosylmethionine synthetase: CJD35_00435.
* Cob(I)alamin => Cobamide coenzyme. ATP + Cob(I)alamin <=> Triphosphate + Cobamide coenzyme (R01492, EC 2.5.1.17). Catalysed by cob(I)alamin adenosyltransferase: CJD35_02265.
* 3-(4-Hydroxyphenyl)pyruvate => Homogentisate. 3-(4-Hydroxyphenyl)pyruvate + Oxygen <=> Homogentisate + CO2 (R02521, EC 1.13.11.27). Catalysed by 4-hydroxyphenylpyruvate dioxygenase: hppD (CJD35_07375).
* L-Cysteine => [Enzyme]-S-sulfanylcysteine. [Enzyme]-cysteine + L-Cysteine <=> [Enzyme]-S-sulfanylcysteine + L-Alanine (R07460, EC 2.8.1.7). Catalysed by cysteine desulfurase: CJD35_14560, CJD35_14565, CJD35_18420, CJD35_21535.
* 7,8-Dihydrobiopterin => Tetrahydrobiopterin. Tetrahydrobiopterin + NADP+ <=> 7,8-Dihydrobiopterin + NADPH + H+ (R11765, EC 1.5.1.3). Catalysed by dihydrofolate reductase: CJD35_00940.
* THF-polyglutamate <=> THF-polyglutamate. ATP + THF-polyglutamate(n) + L-Glutamate <=> ADP + Orthophosphate + THF-polyglutamate(n+1) (R04241, EC 6.3.2.17). Catalysed by dihydrofolate synthase / folylpolyglutamate synthase: CJD35_12320.

## Other genes on the map
* folK (CJD35_14615): 2-amino-4-hydroxy-6-hydroxymethyldihydropteridine diphosphokinase [K00950; EC 2.7.6.3]

## Modules complete in this genome
* Adenine ribonucleotide biosynthesis, IMP => ADP,ATP (M00049)
* Pyrimidine ribonucleotide biosynthesis, UMP => UDP/UTP,CDP/CTP (M00052)
* Glutathione biosynthesis, glutamate => glutathione (M00118)
* Coenzyme A biosynthesis, pantothenate => CoA (M00120)
* Biotin biosynthesis, pimeloyl-ACP/CoA => biotin (M00123)
* Lipoic acid biosynthesis, plants and bacteria, octanoyl-ACP => dihydrolipoyl-E2/H (M00881)
